Pathway: Galactose metabolism - Vibrio sp. NTOU-M3
KEGG pathway vio00052
Organism: Vibrio sp. NTOU-M3 (Prokaryotes > Bacteria > other Gammaproteobacteria > Vibrio)
Genes are placed on KEGG's reference pathway by orthology. The organism may not use every step.
Only part of this genome's gene assignments is listed here.
Class: Metabolism > Carbohydrate metabolism

## Galactonate degradation, De Ley-Doudoroff pathway, galactonate => glycerate-3P (module M00552, complete in this genome)
1) D-Galactonate => 2-Dehydro-3-deoxy-D-galactonate. D-Galactonate <=> 2-Dehydro-3-deoxy-D-galactonate + H2O (R03033, EC 4.2.1.6). Catalysed by galactonate dehydratase: dgoD (AB2S62_07235).
2) 2-Dehydro-3-deoxy-D-galactonate => 2-Dehydro-3-deoxy-6-phospho-D-galactonate. ATP + 2-Dehydro-3-deoxy-D-galactonate <=> ADP + 2-Dehydro-3-deoxy-6-phospho-D-galactonate (R03387, EC 2.7.1.58). Catalysed by 2-dehydro-3-deoxygalactonokinase: AB2S62_07210.
3) 2-Dehydro-3-deoxy-6-phospho-D-galactonate => D-Glyceraldehyde 3-phosphate. 2-Dehydro-3-deoxy-6-phospho-D-galactonate <=> Pyruvate + D-Glyceraldehyde 3-phosphate (R01064, EC 4.1.2.21). Catalysed by 2-dehydro-3-deoxyphosphogalactonate aldolase: AB2S62_07215.
4) D-Glyceraldehyde 3-phosphate => 3-Phospho-D-glyceroyl phosphate. D-Glyceraldehyde 3-phosphate + Orthophosphate + NAD+ <=> 3-Phospho-D-glyceroyl phosphate + NADH + H+ (R01061, EC 1.2.1.12). Catalysed by glyceraldehyde 3-phosphate dehydrogenase (phosphorylating): gap (AB2S62_04585), AB2S62_16140.
5) 3-Phospho-D-glyceroyl phosphate => 3-Phospho-D-glycerate. ATP + 3-Phospho-D-glycerate <=> ADP + 3-Phospho-D-glyceroyl phosphate (R01512, EC 2.7.2.3). Catalysed by phosphoglycerate kinase: AB2S62_12625.

## Galactose degradation, Leloir pathway, galactose => alpha-D-glucose-1P (module M00632, partly present)
1) D-Galactose => alpha-D-Galactose. Reaction R10619.
2) alpha-D-Galactose => alpha-D-Galactose 1-phosphate. Reaction R01092.
3) alpha-D-Galactose 1-phosphate + UDP-glucose <=> UDP-alpha-D-galactose + D-Glucose 1-phosphate. UDP-glucose + alpha-D-Galactose 1-phosphate <=> D-Glucose 1-phosphate + UDP-alpha-D-galactose (R00955, EC 2.7.7.12). Catalysed by UDPglucose--hexose-1-phosphate uridylyltransferase: AB2S62_06170, AB2S62_19000.
4) UDP-alpha-D-galactose <=> UDP-glucose. UDP-glucose <=> UDP-alpha-D-galactose (R00291, EC 5.1.3.2). Catalysed by UDP-glucose 4-epimerase: galE (AB2S62_06165), galE (AB2S62_21340).

## Further reactions
* D-Tagatose 6-phosphate <=> D-Tagatose 1,6-bisphosphate. D-Tagatose 6-phosphate + ATP <=> D-Tagatose 1,6-bisphosphate + ADP (R03236, EC 2.7.1.11). Catalysed by 6-phosphofructokinase 1: pfkA (AB2S62_13345).
* D-Tagatose 1,6-bisphosphate <=> Glycerone phosphate + D-Glyceraldehyde 3-phosphate (R01069, EC 4.1.2.40). Catalysed by tagatose 1,6-diphosphate aldolase GatY/KbaY: AB2S62_18270.
* D-Tagatose 6-phosphate <=> D-Tagatose 1,6-bisphosphate. CTP + D-Tagatose 6-phosphate <=> CDP + D-Tagatose 1,6-bisphosphate (R03237, EC 2.7.1.11). Catalysed by 6-phosphofructokinase 1: pfkA.
* D-Tagatose 6-phosphate <=> D-Tagatose 1,6-bisphosphate. UTP + D-Tagatose 6-phosphate <=> UDP + D-Tagatose 1,6-bisphosphate (R03238, EC 2.7.1.11). Catalysed by 6-phosphofructokinase 1: pfkA.
* D-Tagatose 6-phosphate <=> D-Tagatose 1,6-bisphosphate. ITP + D-Tagatose 6-phosphate <=> IDP + D-Tagatose 1,6-bisphosphate (R03239, EC 2.7.1.11). Catalysed by 6-phosphofructokinase 1: pfkA.
* alpha-D-Galactosyl-(1->3)-1D-myo-inositol <=> D-Galactose + myo-Inositol. alpha-D-Galactosyl-(1->3)-1D-myo-inositol + H2O <=> myo-Inositol + D-Galactose (R01194, EC 3.2.1.22). Catalysed by alpha-galactosidase: AB2S62_09585.
* Raffinose => Sucrose. Raffinose + H2O <=> D-Galactose + Sucrose (R01103, EC 3.2.1.22). Catalysed by alpha-galactosidase: AB2S62_09585.
* Melibiose => D-Galactose + D-Glucose. Melibiose + H2O <=> D-Galactose + D-Glucose (R01101, EC 3.2.1.22). Catalysed by alpha-galactosidase: AB2S62_09585.
* Stachyose => D-Galactose + Raffinose. Stachyose + H2O <=> Raffinose + D-Galactose (R03634, EC 3.2.1.22). Catalysed by alpha-galactosidase: AB2S62_09585.
* D-Gal alpha 1->6D-Gal alpha 1->6D-Glucose => Melibiose + D-Galactose. D-Gal alpha 1->6D-Gal alpha 1->6D-Glucose + H2O <=> D-Galactose + Melibiose (R05549, EC 3.2.1.22). Catalysed by alpha-galactosidase: AB2S62_09585.
* D-Glucose 1-phosphate <=> UDP-glucose. UTP + D-Glucose 1-phosphate <=> Diphosphate + UDP-glucose (R00289, EC 2.7.7.9). Catalysed by UTP--glucose-1-phosphate uridylyltransferase: galU (AB2S62_01725).
* D-Glucose 1-phosphate <=> alpha-D-Glucose 6-phosphate (R00959, EC 5.4.2.2). Catalysed by phosphoglucomutase: pgm (AB2S62_10780).
* 3-beta-D-Galactosyl-sn-glycerol <=> Glycerol + D-Galactose. 3-beta-D-Galactosyl-sn-glycerol + H2O <=> D-Galactose + Glycerol (R01104, EC 3.2.1.22). Catalysed by alpha-galactosidase: AB2S62_09585.
* Epimelibiose <=> D-Mannose + D-Galactose. Epimelibiose + H2O <=> D-Mannose + D-Galactose (R01329, EC 3.2.1.22). Catalysed by alpha-galactosidase: AB2S62_09585.
* Melibiitol <=> D-Sorbitol + D-Galactose. Melibiitol + H2O <=> D-Sorbitol + D-Galactose (R02926, EC 3.2.1.22). Catalysed by alpha-galactosidase: AB2S62_09585.
* N-Acetyl-D-galactosamine => N-Acetyl-D-galactosamine 6-phosphate. N-Acetyl-D-galactosamine + Protein N(pi)-phospho-L-histidine <=> N-Acetyl-D-galactosamine 6-phosphate + Protein histidine (R08366, EC 2.7.1.-). Catalysed by N-acetylgalactosamine PTS system EIIA component: agaF (AB2S62_08270), agaF (AB2S62_18280); N-acetylgalactosamine PTS system EIIB component: agaV (AB2S62_08255), agaV (AB2S62_18295); N-acetylgalactosamine PTS system EIIC component: agaW (AB2S62_08260), agaW (AB2S62_18290).
* N-Acetyl-D-galactosamine 6-phosphate => D-Galactosamine 6-phosphate. N-Acetyl-D-galactosamine 6-phosphate + H2O <=> D-Galactosamine 6-phosphate + Acetate (R05168, EC 3.5.1.-). Catalysed by N-acetylgalactosamine-6-phosphate deacetylase: nagA (AB2S62_18275).
* D-Galactosamine => D-Galactosamine 6-phosphate. D-Galactosamine + Protein N(pi)-phospho-L-histidine <=> D-Galactosamine 6-phosphate + Protein histidine (R08367, EC 2.7.1.-). Catalysed by N-acetylgalactosamine PTS system EIIA component: agaF.

## Modules complete in this genome
* Galactonate degradation, De Ley-Doudoroff pathway, galactonate => glycerate-3P (M00552)
